iECOK1_1307 (pascalaldo/bigg_models_data): Citric Acid Cycle
Organism: an organism or community that the file does not name
14 reactions and 21 genes.

1. fumarate reductase (FRD3), EC 1.3.99.1
   Fumarate + 2-Demethylmenaquinol 8 → 2-Demethylmenaquinone 8 + Succinate  (cytosol)
   Genes: ECOK1_4665 and ECOK1_4666 and ECOK1_4667 and ECOK1_4668

2. succinyl-CoA synthetase (ADP-forming) (SUCOAS), EC 6.2.1.5
   ATP + Succinate + CoA ⇌ ADP + Succinyl-CoA + Phosphate  (cytosol)
   Genes: ECOK1_0727 and ECOK1_0728

3. fumarase (FUM), EC 4.2.1.2
   H2O + Fumarate ⇌ L-Malate  (cytosol)
   Genes: ECOK1_1730 or ECOK1_1728

4. malate dehydrogenase (MDH), EC 1.1.1.299, 1.1.1.37
   L-Malate + NAD+ ⇌ Oxaloacetate + H+ + NADH  (cytosol)
   Genes: ECOK1_3649

5. citrate synthase (CS), EC 2.3.3.1, 2.3.3.16, 2.3.3.3
   H2O + Acetyl-CoA + Oxaloacetate → Citrate + CoA + H+  (cytosol)
   Genes: ECOK1_0720

6. aconitase (half-reaction A, Citrate hydro-lyase) (ACONTa), EC 4.2.1.3
   Citrate ⇌ H2O + cis-Aconitate  (cytosol)
   Genes: ECOK1_0120 or ECOK1_1491

7. aconitase (half-reaction B, Isocitrate hydro-lyase) (ACONTb), EC 4.2.1.3
   H2O + cis-Aconitate ⇌ Isocitrate  (cytosol)
   Genes: ECOK1_0120 or ECOK1_1491

8. isocitrate dehydrogenase (NADP) (ICDHyr), EC 1.1.1.42
   Isocitrate + NADP+ ⇌ CO2 + NADPH + 2-Oxoglutarate  (cytosol)
   Genes: ECOK1_1245

9. 2-Oxogluterate dehydrogenase (AKGDH), EC 1.2.1.52, 1.2.4.2, 1.8.1.4
   CoA + 2-Oxoglutarate + NAD+ → CO2 + Succinyl-CoA + NADH  (cytosol)
   Genes: ECOK1_0118 and ECOK1_0725 and ECOK1_0726

10. Citrate lyase (CITL), EC 4.1.3.6
   Citrate → Oxaloacetate + Acetate  (cytosol)
   Genes: (ECOK1_0626 and ECOK1_0627 and ECOK1_0628) and ECOK1_0625

11. malate oxidase (MOX), EC 1.1.5.4
   L-Malate + O2 ⇌ Oxaloacetate + Hydrogen peroxide  (cytosol)

12. Malate dehydrogenase (ubiquinone 8 as acceptor) (MDH2)
   L-Malate + Ubiquinone-8 → Oxaloacetate + Ubiquinol-8  (cytosol)
   Genes: ECOK1_2445

13. Malate dehydrogenase (menaquinone 8 as acceptor) (MDH3)
   Menaquinone 8 + L-Malate → Oxaloacetate + Menaquinol 8  (cytosol)
   Genes: ECOK1_2445

14. fumarate reductase (FRD2)
   Fumarate + Menaquinol 8 → Menaquinone 8 + Succinate  (cytosol)
   Genes: ECOK1_4665 and ECOK1_4666 and ECOK1_4667 and ECOK1_4668